Glycine, serine and threonine metabolism in Lacticaseibacillus paracasei subsp. paracasei Lpp189
Subsystem of Lactobacillus paracasei subsp. paracasei Lpp189 (Tjmoutinho/Lactobacillus), a genome-scale metabolic model of Lacticaseibacillus paracasei subsp. paracasei Lpp189. It holds 20 reactions and 23 genes.
The model file names no subsystems; reactions are grouped by the subsystem or pathway that their identifiers have in BiGG, VMH, KEGG or MetaCyc, so a group may be only a fragment of its pathway.

1. ATP:L-aspartate 4-phosphotransferase (rxn00337_c), EC 2.7.2.4
   ATP + L-Aspartate <-> ADP + 4-Phospho-L-aspartate  (cytosol)
   Genes: 1256203_._3_._peg_._1622 or 1256203_._3_._peg_._667

2. L-Aspartate-4-semialdehyde:NADP+ oxidoreductase (phosphorylating) (rxn01643_c), EC 1.2.1.11
   NADPH + H+ + 4-Phospho-L-aspartate -> NADP + Phosphate + L-Aspartate4-semialdehyde  (cytosol)
   Genes: 1256203_._3_._peg_._1620 or 1256203_._3_._peg_._1620

3. L-Homoserine:NAD+ oxidoreductase (rxn01301_c), EC 1.1.1.3
   NAD + L-Homoserine <-> NADH + H+ + L-Aspartate4-semialdehyde  (cytosol)
   Genes: 1256203_._3_._peg_._666 or 1256203_._3_._peg_._666

4. L-Homoserine:NADP+ oxidoreductase (rxn01302_c), EC 1.1.1.3
   NADP + L-Homoserine <-> NADPH + H+ + L-Aspartate4-semialdehyde  (cytosol)
   Genes: 1256203_._3_._peg_._666 or 1256203_._3_._peg_._666

5. ATP:(R)-glycerate 3-phosphotransferase (rxn01102_c), EC 2.7.1.31
   ATP + Glycerate <-> ADP + H+ + 3-Phosphoglycerate  (cytosol)
   Genes: 1256203_._3_._peg_._1580 or 1256203_._3_._peg_._2926

6. 3-Phospho-D-glycerate:NAD+ 2-oxidoreductase (rxn01101_c), EC 1.1.1.95
   NAD + 3-Phosphoglycerate <-> NADH + H+ + 3-Phosphonooxypyruvate  (cytosol)
   Genes: 1256203_._3_._peg_._1840

7. D-Glycerate:NADP+ 2-oxidoreductase (rxn01013_c), EC 1.1.1.79, 1.1.1.81
   NADP + Glycerate <-> NADPH + H+ + Hydroxypyruvate  (cytosol)
   Genes: 1256203_._3_._peg_._2974 or 1256203_._3_._peg_._2974

8. D-Glycerate:NAD+ 2-oxidoreductase (rxn01011_c), EC 1.1.1.26, 1.1.1.29, 1.1.1.81
   NAD + Glycerate <-> NADH + H+ + Hydroxypyruvate  (cytosol)
   Genes: 1256203_._3_._peg_._2974 or 1256203_._3_._peg_._2974 or 1256203_._3_._peg_._2974

9. ATP:L-homoserine O-phosphotransferase (rxn01300_c), EC 2.7.1.39
   ATP + L-Homoserine <-> ADP + H+ + O-Phospho-L-homoserine  (cytosol)
   Genes: 1256203_._3_._peg_._664

10. O-phospho-L-homoserine phosphate-lyase (adding water;L-threonine-forming) (rxn01069_c), EC 4.2.3.1, 4.2.99.2
   H2O + O-Phospho-L-homoserine -> Phosphate + L-Threonine  (cytosol)
   Genes: 1256203_._3_._peg_._665

11. L-threonine ammonia-lyase (2-oxobutanoate-forming) (rxn00737_c), EC 4.3.1.19
   L-Threonine -> NH3 + 2-Oxobutyrate  (cytosol)
   Genes: 1256203_._3_._peg_._146

12. L-Arginine:glycine amidinotransferase (rxn00404_c), EC 2.1.4.1
   Glycine + L-Arginine <-> Ornithine + Glycocyamine  (cytosol)
   Genes: 1256203_._3_._peg_._2405 or 1256203_._3_._peg_._314

13. rxn12191 (rxn12191_c), EC 1.1.1.-, 1.1.1.1
   NADP + Choline <-> NADPH + H+ + Betaine aldehyde  (cytosol)
   Genes: 1256203_._3_._peg_._107 or 1256203_._3_._peg_._2526

14. choline dehydrogenase (rxn10770_c), EC 1.1.1.1
   NAD + Choline <-> NADH + H+ + Betaine aldehyde  (cytosol)
   Genes: 1256203_._3_._peg_._107 or 1256203_._3_._peg_._2526

15. L-cystathionine cysteine-lyase (deaminating; 2-oxobutanoate-forming) (rxn00742_c), EC 4.4.1.1
   H2O + Cystathionine -> NH3 + L-Cysteine + 2-Oxobutyrate  (cytosol)
   Genes: 1256203_._3_._peg_._2868

16. L-serine ammonia-lyase (rxn00165_c), EC 4.2.1.13, 4.3.1.17, 4.3.1.19
   L-Serine -> NH3 + Pyruvate  (cytosol)
   Genes: 1256203_._3_._peg_._2637 and 1256203_._3_._peg_._2696

17. dihydrolipoylprotein:NAD+ oxidoreductase (rxn06493_c), EC 1.8.1.4
   NAD + Dihydrolipolprotein <-> NADH + H+ + Lipoylprotein  (cytosol)
   Genes: 1256203_._3_._peg_._919 or 1256203_._3_._peg_._919

18. 5,10-Methylenetetrahydrofolate:glycine hydroxymethyltransferase (rxn00692_c), EC 2.1.2.1
   H2O + Glycine + 5-10-Methylenetetrahydrofolate <-> L-Serine + Tetrahydrofolate  (cytosol)
   Genes: 1256203_._3_._peg_._937

19. L-serine hydro-lyase [adding 1-C-(indol-3-yl)glycerol 3-phosphate; L-tryptophan and glyceraldehyde-3-phosphate-forming] (rxn01964_c), EC 4.2.1.20
   L-Serine + Indoleglycerol phosphate -> H2O + L-Tryptophan + Glyceraldehyde3-phosphate  (cytosol)
   Genes: 1256203_._3_._peg_._232 and 1256203_._3_._peg_._233

20. S-aminomethyldihydrolipoylprotein:(6S)-tetrahydrofolate aminomethyltransferase (ammonia-forming) (rxn06600_c), EC 2.1.2.10
   Tetrahydrofolate + S-Aminomethyldihydrolipoylprotein -> NH3 + 5-10-Methylenetetrahydrofolate + Dihydrolipolprotein  (cytosol)
   Genes: 1256203_._3_._peg_._919 or 1256203_._3_._peg_._2904

Genes: 1256203_._3_._peg_._2637, 1256203_._3_._peg_._2696, 1256203_._3_._peg_._919, 1256203_._3_._peg_._1622, 1256203_._3_._peg_._667, 1256203_._3_._peg_._1580, 1256203_._3_._peg_._2926, 1256203_._3_._peg_._937, 1256203_._3_._peg_._666, 1256203_._3_._peg_._1620, 1256203_._3_._peg_._146, 1256203_._3_._peg_._2974, 1256203_._3_._peg_._664, 1256203_._3_._peg_._2405, 1256203_._3_._peg_._314, 1256203_._3_._peg_._107, 1256203_._3_._peg_._2526, 1256203_._3_._peg_._665, 1256203_._3_._peg_._1840, 1256203_._3_._peg_._2904, 1256203_._3_._peg_._2868, 1256203_._3_._peg_._232, 1256203_._3_._peg_._233